D-Glutamine and D-glutamate metabolism in Limosilactobacillus reuteri
Subsystem of Lactobacillus reuteri strain KLR2007 (Tjmoutinho/Lactobacillus), a genome-scale metabolic model of Limosilactobacillus reuteri. It holds 3 reactions and 3 genes.
The model file names no subsystems; reactions are grouped by the subsystem or pathway that their identifiers have in BiGG, VMH, KEGG or MetaCyc, so a group may be only a fragment of its pathway.

1. glutamate racemase, EC 5.1.1.3
   L-Glutamate <=> D-Glutamate  (cytosol)
   Genes: 1598_._298_._peg_._1519 or 1598_._298_._peg_._1418

2. UDP-N-acetylmuramoyl-L-alanine:D-glutamate ligase(ADP-forming), EC 6.3.2.9
   ATP + D-Glutamate + UDP-N-acetylmuramoyl-L-alanine => ADP + Phosphate + H+ + UDP-N-acetylmuramoyl-L-alanyl-D-glutamate  (cytosol)
   Genes: 1598_._298_._peg_._1318

3. UDP-N-acetylmuramate:L-alanine ligase (ADP-forming), EC 6.3.2.8
   ATP + L-Alanine + UDP-MurNAc => ADP + Phosphate + H+ + UDP-N-acetylmuramoyl-L-alanine  (cytosol)

Genes: 1598_._298_._peg_._1318, 1598_._298_._peg_._1519, 1598_._298_._peg_._1418